One subsystem of AGORA2 Haemophilus influenzae PittII, a genome-scale metabolic model of Haemophilus influenzae PittII, version 2.01: 11 reactions and 10 genes.
Reactions are grouped by the subsystem they have in other AGORA2 strains.

- N6-(1,2-Dicarboxyethyl)-AMP <-> AMP + Fumarate in the cytoplasm. adenylsuccinate lyase (EC 4.3.2.2), encoded by CGSHIII_RS03395.
- (S)-2-[5-Amino-1-(5-phospho-D-ribosyl)imidazole-4-carboxamido]succinate <-> 5-Amino-1-(5-Phospho-D-ribosyl)imidazole-4-carboxamide + Fumarate in the cytoplasm. adenylosuccinate lyase (EC 4.3.2.2), encoded by CGSHIII_RS03395.
- 10-Formyltetrahydrofolate + 5-Amino-1-(5-Phospho-D-ribosyl)imidazole-4-carboxamide <-> 5-Formamido-1-(5-phospho-D-ribosyl)imidazole-4-carboxamide + 5,6,7,8-Tetrahydrofolate in the cytoplasm. Phosphoribosylaminoimidazolecarboxamide Formyltransferase (EC 2.1.2.3), encoded by 374933.4.213_12.peg.
- Water + IMP <-> 5-Formamido-1-(5-phospho-D-ribosyl)imidazole-4-carboxamide in the cytoplasm. IMP Cyclohydrolase (EC 2.1.2.3, 3.5.4.10), encoded by 374933.4.213_12.peg.
- L-glutamine + Water + 5-Phospho-alpha-D-ribose 1-diphosphate -> L-glutamate + Diphosphate + 5-Phospho-beta-D-ribosylamine in the cytoplasm. Glutamine Phosphoribosyldiphosphate Amidotransferase (EC 2.4.2.14), encoded by 374933.4.1190.peg.
- ATP + Glycine + 5-Phospho-beta-D-ribosylamine -> ADP + N1-(5-Phospho-D-ribosyl)glycinamide + proton + hydrogenphosphate in the cytoplasm. phosphoribosylglycinamide synthetase (EC 6.3.4.13), encoded by 374933.4.212.peg.
- 10-Formyltetrahydrofolate + N1-(5-Phospho-D-ribosyl)glycinamide -> N2-Formyl-N1-(5-phospho-D-ribosyl)glycinamide + proton + 5,6,7,8-Tetrahydrofolate in the cytoplasm. phosphoribosylglycinamide formyltransferase, irreversible (EC 2.1.2.2), encoded by 374933.4.885_3.peg.
- ATP + N2-Formyl-N1-(5-phospho-D-ribosyl)glycinamide + L-glutamine + Water -> ADP + 2-(Formamido)-N1-(5-phospho-D-ribosyl)acetamidine + L-glutamate + proton + hydrogenphosphate in the cytoplasm. Phosphoribosylformylglycinamidine Synthase (EC 6.3.5.3), encoded by 374933.4.373_5_6.peg or 374933.4.373_5_6.peg.
- ATP + 2-(Formamido)-N1-(5-phospho-D-ribosyl)acetamidine -> ADP + 5-amino-1-(5-phospho-D-ribosyl)imidazole + 2 proton + hydrogenphosphate in the cytoplasm. phosphoribosylaminoimidazole synthase (EC 6.3.3.1), encoded by 374933.4.884_8.peg.
- 5-amino-1-(5-phospho-D-ribosyl)imidazole + ATP + Bicarbonate -> 5-amino-1-(5-phospho-D-ribosyl)imidazole-4-carboxylate + ADP + proton + hydrogenphosphate in the cytoplasm. Phosphoribosylaminoimidazole carboxylase (EC 4.1.1.21), encoded by 374933.4.1838_22.peg or 374933.4.1839_9.peg.
- 5-amino-1-(5-phospho-D-ribosyl)imidazole-4-carboxylate + L-aspartate + ATP -> (S)-2-[5-Amino-1-(5-phospho-D-ribosyl)imidazole-4-carboxamido]succinate + ADP + proton + hydrogenphosphate in the cytoplasm. phosphoribosylaminoimidazolesuccinocarboxamide synthase (EC 6.3.2.6), encoded by 374933.4.1042_10.peg.

Genes: CGSHIII_RS03395, 374933.4.213_12.peg, 374933.4.1838_22.peg, 374933.4.1839_9.peg, 374933.4.885_3.peg, 374933.4.1190.peg, 374933.4.212.peg, 374933.4.884_8.peg, 374933.4.1042_10.peg, 374933.4.373_5_6.peg

Subsystem: Purine synthesis